Cardiolipin Biosynthesis CL(8:0/12:0/i-17:0/18:2(9Z,11Z)) (SMP0227440)

Organism: Homo sapiens
Category: Metabolite Pathway / Metabolic

Description
Cardiolipin (CL) is an important component of the inner mitochondrial membrane where it constitutes about 20% of the total lipid composition. It is essential for the optimal function of numerous enzymes that are involved in mitochondrial energy metabolism (Wikipedia). Cardiolipin biosynthesis occurs mainly in the mitochondria, but there also exists an alternative synthesis route for CDP-diacylglycerol that takes place in the endoplasmic reticulum. This second route may supplement this pathway. All membrane-localized enzymes are coloured dark green in the image. First, dihydroxyacetone phosphate (or glycerone phosphate) from glycolysis is used by the cytosolic enzyme glycerol-3-phosphate dehydrogenase [NAD(+)] to synthesize sn-glycerol 3-phosphate. Second, the mitochondrial outer membrane enzyme glycerol-3-phosphate acyltransferase esterifies an acyl-group to the sn-1 position of sn-glycerol 3-phosphate to form 1-acyl-sn-glycerol 3-phosphate (lysophosphatidic acid or LPA). Third, the enzyme 1-acyl-sn-glycerol-3-phosphate acyltransferase converts LPA into phosphatidic acid (PA or 1,2-diacyl-sn-glycerol 3-phosphate) by esterifying an acyl-group to the sn-2 position of the glycerol backbone. PA is then transferred to the inner mitochondrial membrane to continue cardiolipin synthesis. Fourth, magnesium-dependent phosphatidate cytidylyltransferase catalyzes the conversion of PA into CDP-diacylglycerol. Fifth, CDP-diacylglycerol--glycerol-3-phosphate 3-phosphatidyltransferase synthesizes phosphatidylglycerophosphate (PGP). Sixth, phosphatidylglycerophosphatase and protein-tyrosine phosphatase dephosphorylates PGP to form phosphatidylglycerol (PG). Last, cardiolipin synthase catalyzes the synthesis of cardiolipin by transferring a phosphatidyl group from a second CDP-diacylglycerol to PG. It requires a divalent metal cation cofactor.

Reactions among these elements
1. Dihydroxyacetone phosphate + NADH => Glycerol 3-phosphate + NAD; catalyst: Glycerol-3-phosphate dehydrogenase [NAD(+)], cytoplasmic (GPD1)
2. Octanoyl-CoA + Glycerol 3-phosphate => Coenzyme A + LysoPA(8:0/0:0); catalyst: Glycerol-3-phosphate acyltransferase (GPAM)
3. LysoPA(8:0/0:0) + Lauroyl-CoA => Coenzyme A + PA(8:0/12:0); catalyst: 1-Acyl-sn-glycerol-3-phosphate acyltransferase epsilon

Proteins
Glycerol-3-phosphate dehydrogenase [NAD(+)], cytoplasmic (GPD1, P21695); 1-Acyl-sn-glycerol-3-phosphate acyltransferase epsilon (AGPAT5, Q9NUQ2); Phosphatidate cytidylyltransferase 2 (CDS2, O95674); CDP-diacylglycerol--glycerol-3-phosphate 3-phosphatidyltransferase, mitochondrial (PGS1, Q32NB8); Phosphatidylglycerophosphatase and protein-tyrosine phosphatase 1 (PTPMT1, Q8WUK0); Cardiolipin synthase (CRLS1, Q9UJA2); Glycerol-3-phosphate acyltransferase

Genes in the diagram
GPAM

Metabolites
CDP-DG(i-17:0/18:2(9Z,11Z)); Coenzyme A; Cytidine monophosphate; Cytidine triphosphate; Dihydroxyacetone phosphate; Glycerol 3-phosphate; Hydrogen Ion; Lauroyl-CoA; LysoPA(8:0/0:0); NAD; NADH; Octanoyl-CoA; PA(8:0/12:0); PG(16:0/16:0); Phosphate; Pyrophosphate; Water

References
PMID 16678169, PMID 21173190, PMID 22409430, PMID 18238778, PMID 16460752, PMID 24549054, PMID 7772607, PMID 14702039, PMID 17974005